One subsystem of bin42.mdl (vicru93/Community-scale-metabolic-modelling-in-AD), a genome-scale metabolic model of an organism or community that the file does not name: 3 reactions and 1 gene.
The model file names no subsystems; reactions are grouped by the subsystem or pathway that their identifiers have in BiGG, VMH, KEGG or MetaCyc, so a group may be only a fragment of its pathway.

reaction | equation | compartment | EC | gene rule | PMID
4,4'-diapophytoene:FAD oxidoreductase | FADH2 + 4,4'-Diaponeurosporene → FAD + (6E,8E,10E,12E,14E,16E,18E)-2,6,10,15,19,23-hexamethyltetracosa-2,6,8,10,12,14,16,18,22-nonaene | cytosol | 1.3.8.2 | bin42.fa_assembly.RAST.CDS.596 | -
4,4'-diapophytoene:FAD oxidoreductase | FADH2 + (6E,8E,10E,12E,14E,16E,18E)-2,6,10,15,19,23-hexamethyltetracosa-2,6,8,10,12,14,16,18,22-nonaene → FAD + (6E,8E,10E,12E,14E,18E)-2,6,10,15,19,23-hexamethyltetracosa-2,6,8,10,12,14,18,22-octaene | cytosol | 1.3.8.2 | bin42.fa_assembly.RAST.CDS.596 | -
4,4'-diapophytoene:FAD oxidoreductase | FADH2 + (6E,8E,10E,12E,14E,18E)-2,6,10,15,19,23-hexamethyltetracosa-2,6,8,10,12,14,18,22-octaene → FAD + Dehydrosqualene | cytosol | 1.3.8.2 | bin42.fa_assembly.RAST.CDS.596 | -

Subsystem: staphyloxanthin biosynthesis